v4.1.2 (JBiaggi/GECKO): Phenylalanine metabolism
Organism: Yarrowia lipolytica
48 reactions and 12 genes.

reaction | equation | compartment | EC | gene rule | PMID
y000172_EXP_1: aldehyde dehydrogenase (3-aminopropanal, NAD) | 0.0616875 prot_Q6CD79 + 3-aminopropanal + H2O + NAD => beta-alanine + 2 H+ + NADH | cytoplasm | 1.2.1.3 | YALI0C03025g | 12586697
y000172_EXP_2: aldehyde dehydrogenase (3-aminopropanal, NAD) | 0.0615799 prot_Q6C9V7 + 3-aminopropanal + H2O + NAD => beta-alanine + 2 H+ + NADH | cytoplasm | 1.2.1.3 | YALI0D07942g | 12586697
y000172_EXP_3: aldehyde dehydrogenase (3-aminopropanal, NAD) | 0.0654201 prot_Q6C7J6 + 3-aminopropanal + H2O + NAD => beta-alanine + 2 H+ + NADH | cytoplasm | 1.2.1.3 | YALI0E00264g | 12586697
y000172_EXP_4: aldehyde dehydrogenase (3-aminopropanal, NAD) | 0.0649028 prot_Q6C2W9 + 3-aminopropanal + H2O + NAD => beta-alanine + 2 H+ + NADH | cytoplasm | 1.2.1.3 | YALI0F04444g | 12586697
y002116_EXP_1: acetaldehyde dehydrogenase | 0.0616875 prot_Q6CD79 + acetaldehyde + H2O + NAD => acetate + H+ + NADH | cytoplasm | 1.2.1.3 | YALI0C03025g | -
y002116_EXP_2: acetaldehyde dehydrogenase | 0.0615799 prot_Q6C9V7 + acetaldehyde + H2O + NAD => acetate + H+ + NADH | cytoplasm | 1.2.1.3 | YALI0D07942g | -
y002116_EXP_3: acetaldehyde dehydrogenase | 0.0654201 prot_Q6C7J6 + acetaldehyde + H2O + NAD => acetate + H+ + NADH | cytoplasm | 1.2.1.3 | YALI0E00264g | -
y002116_EXP_4: acetaldehyde dehydrogenase | 0.0649028 prot_Q6C2W9 + acetaldehyde + H2O + NAD => acetate + H+ + NADH | cytoplasm | 1.2.1.3 | YALI0F04444g | -
y000018_EXP_1: 2-aminoadipate transaminase | 1.52036 prot_Q6C6L9 + 2-oxoadipic acid + L-glutamate => 2-oxoglutarate + L-2-aminoadipate | cytoplasm | 2.6.1.39, 2.6.1.57, 2.6.1.7 | YALI0E08360g | 10714900, 19342587
y000018_REV_EXP_1: 2-aminoadipate transaminase (reversible) | 1.73809 prot_Q6C6L9 + 2-oxoglutarate + L-2-aminoadipate => 2-oxoadipic acid + L-glutamate | cytoplasm | 2.6.1.39, 2.6.1.57, 2.6.1.7 | YALI0E08360g | 10714900, 19342587
y000018_EXP_2: 2-aminoadipate transaminase | 0.0739788 prot_Q6C551 + 2-oxoadipic acid + L-glutamate => 2-oxoglutarate + L-2-aminoadipate | cytoplasm | 2.6.1.39, 2.6.1.57, 2.6.1.7 | YALI0E20977g | 10714900, 19342587
y000018_REV_EXP_2: 2-aminoadipate transaminase (reversible) | 0.027448 prot_Q6C551 + 2-oxoglutarate + L-2-aminoadipate => 2-oxoadipic acid + L-glutamate | cytoplasm | 2.6.1.39, 2.6.1.57, 2.6.1.7 | YALI0E20977g | 10714900, 19342587
y000018_EXP_3: 2-aminoadipate transaminase | 0.00883712 prot_Q6C490 + 2-oxoadipic acid + L-glutamate => 2-oxoglutarate + L-2-aminoadipate | cytoplasm | 2.6.1.39, 2.6.1.57, 2.6.1.7 | YALI0E28787g | 10714900, 19342587
y000018_REV_EXP_3: 2-aminoadipate transaminase (reversible) | 1.77434 prot_Q6C490 + 2-oxoglutarate + L-2-aminoadipate => 2-oxoadipic acid + L-glutamate | cytoplasm | 2.6.1.39, 2.6.1.57, 2.6.1.7 | YALI0E28787g | 10714900, 19342587
y000216_REV_EXP_1: aspartate transaminase (reversible) | 0.0197297 prot_Q6CFZ7 + L-glutamate + oxaloacetate => 2-oxoglutarate + L-aspartate | cytoplasm | 2.6.1.1 | YALI0B02178g | 1859361
y000216_EXP_1: aspartate transaminase | 0.0249413 prot_Q6CFZ7 + 2-oxoglutarate + L-aspartate => L-glutamate + oxaloacetate | cytoplasm | 2.6.1.1 | YALI0B02178g | 1859361
y000216_REV_EXP_2: aspartate transaminase (reversible) | 0.0195763 prot_Q6BZZ9 + L-glutamate + oxaloacetate => 2-oxoglutarate + L-aspartate | cytoplasm | 2.6.1.1 | YALI0F29337g | 1859361
y000216_EXP_2: aspartate transaminase | 0.0247474 prot_Q6BZZ9 + 2-oxoglutarate + L-aspartate => L-glutamate + oxaloacetate | cytoplasm | 2.6.1.1 | YALI0F29337g | 1859361
y000538: histidinol-phosphate transaminase | 0.00380349 prot_Q6C7F4 + 3-(imidazol-4-yl)-2-oxopropyl dihydrogen phosphate + L-glutamate => 2-oxoglutarate + L-histidinol phosphate | cytoplasm | 2.6.1.9 | YALI0E01254g | -
y000681_EXP_1: L-erythro-4-hydroxyglutamate:2-oxoglutarate aminotransferase | 0.0410524 prot_Q6CFZ7 + 2-oxoglutarate + erythro-4-hydroxy-L-glutamic acid => 4-hydroxy-2-oxoglutarate + L-glutamate | cytoplasm | 2.6.1.1 | YALI0B02178g | -
y000851_REV: phenylalanine transaminase (reversible) | 0.0739788 prot_Q6C551 + keto-phenylpyruvate + L-glutamate => 2-oxoglutarate + L-phenylalanine | cytoplasm | 2.6.1.39, 2.6.1.57 | YALI0E20977g | 9491082, 9491083
y000681_EXP_2: L-erythro-4-hydroxyglutamate:2-oxoglutarate aminotransferase | 0.0407333 prot_Q6BZZ9 + 2-oxoglutarate + erythro-4-hydroxy-L-glutamic acid => 4-hydroxy-2-oxoglutarate + L-glutamate | cytoplasm | 2.6.1.1 | YALI0F29337g | -
y001063: tyrosine transaminase | 0.0739788 prot_Q6C551 + 3-(4-hydroxyphenyl)pyruvate + L-glutamate => 2-oxoglutarate + L-tyrosine | cytoplasm | 2.6.1.39, 2.6.1.57 | YALI0E20977g | 9491082, 9491083
y000851: phenylalanine transaminase | 0.0129463 prot_Q6C551 + 2-oxoglutarate + L-phenylalanine => keto-phenylpyruvate + L-glutamate | cytoplasm | 2.6.1.39, 2.6.1.57 | YALI0E20977g | 9491082, 9491083
y000854: phenylpyruvate decarboxylase | 0.088858 prot_Q6CA04 + H+ + keto-phenylpyruvate => CO2 + phenylacetaldehyde | cytoplasm | 4.1.1.43 | YALI0D06930g | 12902239
y000185_EXP_1: aldehyde dehydrogenase (phenylacetaldehyde, NAD) | 0.2961 prot_Q6CD79 + H2O + NAD + phenylacetaldehyde => 2 H+ + NADH + phenylacetic acid | cytoplasm | 1.2.1.3 | YALI0C03025g | 8801420
y000185_EXP_2: aldehyde dehydrogenase (phenylacetaldehyde, NAD) | 0.295583 prot_Q6C9V7 + H2O + NAD + phenylacetaldehyde => 2 H+ + NADH + phenylacetic acid | cytoplasm | 1.2.1.3 | YALI0D07942g | 8801420
y000185_EXP_3: aldehyde dehydrogenase (phenylacetaldehyde, NAD) | 0.314017 prot_Q6C7J6 + H2O + NAD + phenylacetaldehyde => 2 H+ + NADH + phenylacetic acid | cytoplasm | 1.2.1.3 | YALI0E00264g | 8801420
y000185_EXP_4: aldehyde dehydrogenase (phenylacetaldehyde, NAD) | 0.311533 prot_Q6C2W9 + H2O + NAD + phenylacetaldehyde => 2 H+ + NADH + phenylacetic acid | cytoplasm | 1.2.1.3 | YALI0F04444g | 8801420
y002117_REV: phenylalanine transaminase (reversible) | 0.028559 prot_Q6CCZ6 + keto-phenylpyruvate + L-alanine => L-phenylalanine + pyruvate | cytoplasm | 2.6.1.57, 2.6.1.7 | YALI0C05258g | 9491082, 9491083
y002117: phenylalanine transaminase | 0.028559 prot_Q6CCZ6 + L-phenylalanine + pyruvate => keto-phenylpyruvate + L-alanine | cytoplasm | 2.6.1.57, 2.6.1.7 | YALI0C05258g | 9491082, 9491083
y002118: tryptophan transaminase | 0.028559 prot_Q6CCZ6 + keto-phenylpyruvate + L-tryptophan => indole-3-pyruvate + L-phenylalanine | cytoplasm | 2.6.1.57, 2.6.1.7 | YALI0C05258g | 9491082, 9491083
y002119: tyrosine transaminase | 0.028559 prot_Q6CCZ6 + 3-(4-hydroxyphenyl)pyruvate + L-alanine => L-tyrosine + pyruvate | cytoplasm | 2.6.1.57, 2.6.1.7 | YALI0C05258g | 9491082, 9491083
y001063_REV: tyrosine transaminase (reversible) | 0.0269715 prot_Q6C551 + 2-oxoglutarate + L-tyrosine => 3-(4-hydroxyphenyl)pyruvate + L-glutamate | cytoplasm | 2.6.1.39, 2.6.1.57 | YALI0E20977g | 9491082, 9491083
y002119_REV: tyrosine transaminase (reversible) | 0.028559 prot_Q6CCZ6 + L-tyrosine + pyruvate => 3-(4-hydroxyphenyl)pyruvate + L-alanine | cytoplasm | 2.6.1.57, 2.6.1.7 | YALI0C05258g | 9491082, 9491083
y001056: tryptophan transaminase | 0.027448 prot_Q6C551 + 2-oxoglutarate + L-tryptophan => indole-3-pyruvate + L-glutamate | cytoplasm | 2.6.1.39, 2.6.1.57 | YALI0E20977g | 9491082, 9491083
y000217_EXP_1: aspartate transaminase | 0.0197297 prot_Q6CFZ7 [cytoplasm] + L-glutamate [mitochondrion] + oxaloacetate [mitochondrion] => 2-oxoglutarate [mitochondrion] + L-aspartate [mitochondrion] | several | 2.6.1.1 | YALI0B02178g | 1482685
y000682_EXP_1: L-erythro-4-hydroxyglutamate:2-oxoglutarate aminotransferase | 0.0410524 prot_Q6CFZ7 [cytoplasm] + 2-oxoglutarate [mitochondrion] + erythro-4-hydroxy-L-glutamic acid [mitochondrion] => 4-hydroxy-2-oxoglutarate [mitochondrion] + L-glutamate [mitochondrion] | several | 2.6.1.1 | YALI0B02178g | -
y000217_EXP_2: aspartate transaminase | 0.0195763 prot_Q6BZZ9 [cytoplasm] + L-glutamate [mitochondrion] + oxaloacetate [mitochondrion] => 2-oxoglutarate [mitochondrion] + L-aspartate [mitochondrion] | several | 2.6.1.1 | YALI0F29337g | 1482685
y000682_EXP_2: L-erythro-4-hydroxyglutamate:2-oxoglutarate aminotransferase | 0.0407333 prot_Q6BZZ9 [cytoplasm] + 2-oxoglutarate [mitochondrion] + erythro-4-hydroxy-L-glutamic acid [mitochondrion] => 4-hydroxy-2-oxoglutarate [mitochondrion] + L-glutamate [mitochondrion] | several | 2.6.1.1 | YALI0F29337g | -
y000218_EXP_1: aspartate transaminase | 0.0249413 prot_Q6CFZ7 [cytoplasm] + 2-oxoglutarate [peroxisome] + L-aspartate [peroxisome] => L-glutamate [peroxisome] + oxaloacetate [peroxisome] | several | 2.6.1.1 | YALI0B02178g | 9288922
y000218_REV_EXP_1: aspartate transaminase (reversible) | 0.0197297 prot_Q6CFZ7 [cytoplasm] + L-glutamate [peroxisome] + oxaloacetate [peroxisome] => 2-oxoglutarate [peroxisome] + L-aspartate [peroxisome] | several | 2.6.1.1 | YALI0B02178g | 9288922
y000218_EXP_2: aspartate transaminase | 0.0247474 prot_Q6BZZ9 [cytoplasm] + 2-oxoglutarate [peroxisome] + L-aspartate [peroxisome] => L-glutamate [peroxisome] + oxaloacetate [peroxisome] | several | 2.6.1.1 | YALI0F29337g | 9288922
y000218_REV_EXP_2: aspartate transaminase (reversible) | 0.0195763 prot_Q6BZZ9 [cytoplasm] + L-glutamate [peroxisome] + oxaloacetate [peroxisome] => 2-oxoglutarate [peroxisome] + L-aspartate [peroxisome] | several | 2.6.1.1 | YALI0F29337g | 9288922
y000683_EXP_1: L-erythro-4-hydroxyglutamate:2-oxoglutarate aminotransferase | 0.0410524 prot_Q6CFZ7 [cytoplasm] + 2-oxoglutarate [peroxisome] + erythro-4-hydroxy-L-glutamic acid [peroxisome] => 4-hydroxy-2-oxoglutarate [peroxisome] + L-glutamate [peroxisome] | several | 2.6.1.1 | YALI0B02178g | -
y001065_EXP_1: tyrosine transaminase | 0.0197297 prot_Q6CFZ7 [cytoplasm] + 3-(4-hydroxyphenyl)pyruvate [peroxisome] + L-glutamate [peroxisome] => 2-oxoglutarate [peroxisome] + L-tyrosine [peroxisome] | several | 2.6.1.1 | YALI0B02178g | -
y000683_EXP_2: L-erythro-4-hydroxyglutamate:2-oxoglutarate aminotransferase | 0.0407333 prot_Q6BZZ9 [cytoplasm] + 2-oxoglutarate [peroxisome] + erythro-4-hydroxy-L-glutamic acid [peroxisome] => 4-hydroxy-2-oxoglutarate [peroxisome] + L-glutamate [peroxisome] | several | 2.6.1.1 | YALI0F29337g | -
y001065_EXP_2: tyrosine transaminase | 0.0195763 prot_Q6BZZ9 [cytoplasm] + 3-(4-hydroxyphenyl)pyruvate [peroxisome] + L-glutamate [peroxisome] => 2-oxoglutarate [peroxisome] + L-tyrosine [peroxisome] | several | 2.6.1.1 | YALI0F29337g | -

Genes: YALI0E08360g, YALI0E20977g, YALI0E28787g, YALI0C03025g, YALI0D07942g, YALI0E00264g, YALI0F04444g, YALI0B02178g, YALI0F29337g, YALI0E01254g, YALI0D06930g, YALI0C05258g